Oryza_sativa_SEED_model (dengxiao01/model_contorl): Terpenoid backbone biosynthesis
Organism: Oryza sativa
24 reactions and 17 genes.
The model file names no subsystems; reactions are grouped by the subsystem or pathway that their identifiers have in BiGG, VMH, KEGG or MetaCyc, so a group may be only a fragment of its pathway.

- Isopentenyldiphosphate <-> DMAPP in the mitochondria_0. Isopentenyl-diphosphate delta3-delta2-isomerase (EC 5.3.3.2), encoded by LOC_Os05g34180.1 or LOC_Os07g36190.1.
- Isopentenyldiphosphate + DMAPP -> PPi + H+ + Geranyldiphosphate in the mitochondria_0. Dimethylallyl-diphosphate:isopentenyl-diphosphate (EC 2.5.1.1), encoded by LOC_Os01g50760.1 or LOC_Os01g50050.1 or LOC_Os05g46580.1 or LOC_Os06g46450.1.
- Isopentenyldiphosphate + Farnesyldiphosphate -> PPi + H+ + Geranylgeranyl diphosphate in the mitochondria_0. trans trans Farnesyl diphosphate isopentenyl diphosphate farnesyltranstransferase m0 (EC 2.5.1.29), encoded by LOC_Os05g50550.1 or LOC_Os12g17320.1 or LOC_Os06g46450.1.
- Isopentenyldiphosphate + Farnesyldiphosphate -> PPi + H+ + Geranylgeranyl diphosphate in the endoplasmic_Reticulum_0. trans trans Farnesyl diphosphate isopentenyl diphosphate farnesyltranstransferase r0 (EC 2.5.1.29), encoded by LOC_Os05g50550.1 or LOC_Os12g17320.1 or LOC_Os06g46450.1.
- 2 NADPH + 2 H+ + HMG-CoA -> 2 NADP + CoA + Mevalonic acid in the cytosol_0. Mevalonate NADP plus oxidoreductase CoA acylating (EC 1.1.1.34), encoded by LOC_Os08g40180.1 or LOC_Os09g31970.1.
- ATP + Mevalonic acid -> ADP + H+ + 5-phosphomevalonate in the cytosol_0. ATP:(R)-mevalonate 5-phosphotransferase (EC 2.7.1.36), encoded by LOC_Os10g18220.1.
- ATP + H+ + 5-phosphomevalonate <-> ADP + 5-diphosphomevalonate in the cytosol_0. ATP:(R)-5-phosphomevalonate phosphotransferase (EC 2.7.4.2), encoded by unknown gene.
- ATP + 5-diphosphomevalonate -> ADP + Phosphate + CO2 + Isopentenyldiphosphate in the cytosol_0. ATP R 5 diphosphomevalonate carboxy lyase adding ATP isopentenyl diphosphate forming (EC 4.1.1.33), encoded by LOC_Os02g01760.1 or LOC_Os02g01920.1.
- Isopentenyldiphosphate <-> DMAPP in the cytosol_0. Isopentenyl-diphosphate delta3-delta2-isomerase (EC 5.3.3.2), encoded by LOC_Os05g34180.1 or LOC_Os07g36190.1.
- Isopentenyldiphosphate + DMAPP -> PPi + H+ + Geranyldiphosphate in the cytosol_0. Dimethylallyl-diphosphate:isopentenyl-diphosphate (EC 2.5.1.1), encoded by LOC_Os01g50760.1 or LOC_Os01g50050.1 or LOC_Os05g46580.1 or LOC_Os06g46450.1.
- Isopentenyldiphosphate + Geranyldiphosphate -> PPi + H+ + Farnesyldiphosphate in the cytosol_0. Geranyl-diphosphate:isopentenyl-diphosphate geranyltrans-transferase (EC 2.5.1.10), encoded by LOC_Os01g50760.1 or LOC_Os01g50050.1 or LOC_Os05g46580.1.
- 2 NADPH + 2 H+ + HMG-CoA -> 2 NADP + CoA + Mevalonic acid in the endoplasmic_Reticulum_0. Mevalonate NADP plus oxidoreductase CoA acylating r0 (EC 1.1.1.34), encoded by LOC_Os08g40180.1 or LOC_Os09g31970.1.
- ATP + H+ + 5-phosphomevalonate <-> ADP + 5-diphosphomevalonate in the peroxisome_0. ATP:(R)-5-phosphomevalonate phosphotransferase (EC 2.7.4.2), encoded by unknown gene.
- ATP + 5-diphosphomevalonate -> ADP + Phosphate + CO2 + Isopentenyldiphosphate in the peroxisome_0. ATP R 5 diphosphomevalonate carboxy lyase adding ATP isopentenyl diphosphate forming x0 (EC 4.1.1.33), encoded by LOC_Os02g01760.1 or LOC_Os02g01920.1.
- CTP + 2-C-methyl-D-erythritol4-phosphate <-> PPi + 4--cytidine5-diphospho-2-C-methyl-D-erythritol in the stroma_0. CTP: 2-C-Methyl-D-erythritol 4-phosphate cytidylyltransferase (EC 2.7.7.60), encoded by unknown gene.
- ATP + 4--cytidine5-diphospho-2-C-methyl-D-erythritol -> ADP + H+ + 2-phospho-4--cytidine5-diphospho-2-C-methyl-D-erythritol in the stroma_0. ATP 4 Cytidine 5 diphospho 2 C methyl D erythritol 2 phosphotransferase d0 (EC 2.7.1.148), encoded by LOC_Os01g58790.2.
- 2-phospho-4--cytidine5-diphospho-2-C-methyl-D-erythritol -> CMP + 2-C-methyl-D-erythritol2-4-cyclodiphosphate in the stroma_0. 2 Phospho 4 cytidine 5 diphospho 2 C methyl D erythritol CMP lyase cyclizing d0 (EC 4.6.1.12), encoded by LOC_Os02g45660.1.
- NADP + 2-C-methyl-D-erythritol4-phosphate <-> NADPH + H+ + 1-deoxy-D-xylulose5-phosphate in the stroma_0. 1-Deoxy-D-xylulose-5-phosphate isomeroreductase (EC 1.1.1.267), encoded by LOC_Os01g01710.1.
- NADPH + H+ + 1-Hydroxy-2-methyl-2-butenyl 4-diphosphate -> H2O + NADP + Isopentenyldiphosphate in the stroma_0. isopentenyl-diphosphate:NAD(P)+ oxidoreductase (EC 1.17.1.2), encoded by LOC_Os03g52170.1.
- Isopentenyldiphosphate <-> DMAPP in the stroma_0. Isopentenyl-diphosphate delta3-delta2-isomerase (EC 5.3.3.2), encoded by LOC_Os05g34180.1 or LOC_Os07g36190.1.
- Isopentenyldiphosphate + Farnesyldiphosphate -> PPi + H+ + Geranylgeranyl diphosphate in the stroma_0. trans trans Farnesyl diphosphate isopentenyl diphosphate farnesyltranstransferase d0 (EC 2.5.1.29), encoded by LOC_Os05g50550.1 or LOC_Os12g17320.1 or LOC_Os06g46450.1.
- NADPH + H+ + 1-Hydroxy-2-methyl-2-butenyl 4-diphosphate -> H2O + NADP + DMAPP in the stroma_0. dimethyallyl diphosphate:NADP+ oxidoreductase (EC 1.17.1.2), encoded by LOC_Os03g52170.1.
- NADH + H+ + 1-Hydroxy-2-methyl-2-butenyl 4-diphosphate -> H2O + NAD + DMAPP in the stroma_0. 1-hydroxy-2-methyl-2-(E)-butenyl 4-diphosphate reductase (dmpp) (EC 1.17.1.2), encoded by LOC_Os03g52170.1.
- NADH + H+ + 1-Hydroxy-2-methyl-2-butenyl 4-diphosphate -> H2O + NAD + Isopentenyldiphosphate in the stroma_0. isopentenyl diphosphate NAD plus oxidoreductase d0 (EC 1.17.1.2), encoded by LOC_Os03g52170.1.

Genes: LOC_Os02g01760.1, LOC_Os02g01920.1, LOC_Os05g34180.1, LOC_Os07g36190.1, LOC_Os01g50760.1, LOC_Os01g50050.1, LOC_Os05g46580.1, LOC_Os06g46450.1, LOC_Os05g50550.1, LOC_Os12g17320.1, LOC_Os08g40180.1, LOC_Os09g31970.1, LOC_Os10g18220.1, LOC_Os01g58790.2, LOC_Os02g45660.1, LOC_Os01g01710.1, LOC_Os03g52170.1